One subsystem of AGORA2 Salmonella enterica subsp enterica serovar Agona str 48 E 08, a genome-scale metabolic model of Salmonella enterica subsp enterica serovar Agona str 48 E 08, version 2.01: 29 reactions and 59 genes.

reaction | equation | compartment | EC | gene rule | PMID
alpha-D-mannosyl-3-phosphoglycerate phosphohydrolase | 2-(alpha-D-Mannosyl)-3-phosphoglycerate + H2O <-> H+ + 2(alpha-D-Mannosyl)-D-glycerate + phosphate | cytosol | - | WP_000127031.1 | -
D-Fructose 2-phosphate phosphatase | beta-D-Fructose 2-phosphate + H2O <-> D-Fructose + H+ + phosphate | cytosol | - | WP_000830109.1 | -
Hexokinase (D-Fructose:ATP) | ATP + D-Fructose -> ADP + D-Fructose 6-phosphate + H+ | cytosol | 2.7.1.1, 2.7.1.4 | SA48_RS27505 or WP_001219283.1 | -
ADP:D-fructose-6-phosphate 1-phosphotransferase | ADP + D-Fructose 6-phosphate <-> AMP + D-Fructose 1,6-bisphosphate + H+ | cytosol | - | WP_001520529.1 or SA48_RS13900 or SA48_RS25280 or WP_000350272.1 or WP_000844730.1 | -
mannitol-1-phosphate 5-dehydrogenase | D-Mannitol 1-phosphate + NAD+ <-> D-Fructose 6-phosphate + H+ + NADH | cytosol | 1.1.1.17 | (WP_031602417.1 or SA48_RS14445) or (WP_031602417.1 or SA48_RS14445) | -
Mannose-6-Phosphate Isomerase | D-Mannose 6-phosphate <-> D-Fructose 6-phosphate | cytosol | 5.3.1.8 | SA48_RS12410 or WP_001170625.1 or SA48_RS22610 or SA48_RS22715 or SA48_RS24745 | -
sorbitol-6-phosphate dehydrogenase | NAD+ + D-Sorbitol 6-phosphate <-> D-Fructose 6-phosphate + H+ + NADH | cytosol | 1.1.1.140 | SA48_RS09965 or SA48_RS09965 | -
Ketohexokinase | ATP + D-Fructose -> ADP + D-Fructose 1-phosphate + H+ | cytosol | 2.7.1.3 | SA48_RS24465 | -
D-Fructose 1-Phosphate D-Glyceraldehyde-3-Phosphate-Lyase | D-Fructose 1-phosphate <-> Dihydroxyacetone phosphate + D-Glyceraldehyde | cytosol | 4.1.2.13 | SA48_RS11115 | -
L-fuculose 1-phosphate aldolase | L-Fuculose 1-phosphate <-> Dihydroxyacetone phosphate + (S)-lactaldehyde | cytosol | 4.1.2.17 | SA48_RS10670 or SA48_RS18215 | -
Rhamnulose-1-phosphate aldolase | L-Rhamnulose 1-phosphate <-> Dihydroxyacetone phosphate + (S)-lactaldehyde | cytosol | 4.1.2.19 | SA48_RS24195 or WP_001179685.1 | -
Triokinase | ATP + D-Glyceraldehyde -> ADP + Glyceraldehyde 3-phosphate + H+ | cytosol | 2.7.1.28 | WP_000706331.1 or SA48_RS18755 or SA48_RS09215 or WP_000706369.1 or SA48_RS10600 or WP_000706487.1 | -
xylose isomerase | D-glucose <-> D-Fructose | cytosol | 5.3.1.5 | (WP_001149561.1 or SA48_RS14580) or (SA48_RS23900 or WP_000790027.1) | -
ATP:erythritol 4-phosphotransferase | ATP + Erythritol <-> ADP + D-Erythritol 4-phosphate | cytosol | - | WP_000136808.1 or SA48_RS24670 | -
Fructose-2, 6-Bisphosphate 2-Phosphatase | beta-D-fructofuranose 2,6-bisphosphate(4-) + H2O -> D-Fructose 6-phosphate + phosphate | cytosol | 3.1.3.46 | SA48_RS24575 or SA48_RS09065 or SA48_RS19560 | -
L-fucose isomerase | L-fucose <-> L-fuculose | cytosol | 5.3.1.25 | WP_000724126.1 or SA48_RS10680 | -
L-fuculokinase | ATP + L-fuculose -> ADP + L-Fuculose 1-phosphate + H+ | cytosol | 2.7.1.51 | SA48_RS10685 or WP_000806795.1 | -
Fucokinase | ATP + L-fucose -> ADP + L-Fucose 1-phosphate + H+ | cytosol | 2.7.1.52 | SA48_RS22075 or WP_000091249.1 | -
Mannose-1-Phosphate Guanylyltransferase (GDP) | GDP + H+ + D-Mannose 1-phosphate -> GDP-alpha-D-mannose(2-) + phosphate | cytosol | 2.7.7.22 | (SA48_RS22610 or SA48_RS22715) or (SA48_RS22715 or SA48_RS22610) | -
GDP-D-Mannose Dehydratase | GDP-alpha-D-mannose(2-) -> GDP-4-dehydro-6-deoxy-alpha-D-mannose(2-) + H2O | cytosol | 4.2.1.47 | SA48_RS22590 or WP_000048160.1 | -
GDP-L-Fucose Synthase | GDP-4-dehydro-6-deoxy-alpha-D-mannose(2-) + H+ + NADPH -> GDP-L-fucose(2-) + NADP+ | cytosol | 1.1.1.271 | SA48_RS22595 | -
Alpha-galactosidase (EC 3.2.1.22) | H2O + mannotriose (beta-1,4) <-> D-Galactose + Melibiose | cytosol | 3.2.1.22 | SA48_RS13335 | -
mannitol:NAD+ 1-oxidoreductase | D-Mannitol + NAD+ <-> H+ + D-Mannose + NADH | cytosol | - | WP_000965537.1 | -
Hexokinase (D-Mannose:ATP) | ATP + D-Mannose -> ADP + H+ + D-Mannose 6-phosphate | cytosol | 2.7.1.1, 2.7.1.7 | - | -
Phosphomannomutase | D-Mannose 1-phosphate <-> D-Mannose 6-phosphate | cytosol | 5.4.2.8 | SA48_RS22720 or WP_001103634.1 or SA48_RS22615 | -
L-rhamnose isomerase | L-Rhamnose <-> L-Rhamnulose | cytosol | 5.3.1.14 | (SA48_RS24190 or WP_000211462.1) or (WP_000211462.1 or SA48_RS24190) | -
rhamnulokinase | ATP + L-Rhamnulose -> ADP + H+ + L-Rhamnulose 1-phosphate | cytosol | 2.7.1.5 | SA48_RS24185 or WP_000143953.1 | -
D-Sorbitol Dehydrogenase (D-Fructose Producing) | NAD+ + D-glucitol -> D-Fructose + H+ + NADH | cytosol | 1.1.1.14, 1.1.1.15 | - | -
salicylaldehyde:NAD+ oxidoreductase | H2O + NAD+ + Salicylaldehyde <-> 2 H+ + NADH + Salicylic acid, o-Hydroxybenzoic acid | cytosol | - | SA48_RS15155 or WP_001289141.1 or WP_000799940.1 | -

Genes: WP_001520529.1, SA48_RS13900, SA48_RS25280, WP_000350272.1, WP_000844730.1, WP_000127031.1, WP_000830109.1, WP_000136808.1, SA48_RS24670, SA48_RS11115, SA48_RS24575, SA48_RS09065, SA48_RS19560, WP_000724126.1, SA48_RS10680, SA48_RS10685, WP_000806795.1, SA48_RS10670, SA48_RS18215, SA48_RS22075, WP_000091249.1, SA48_RS22595, SA48_RS22590, WP_000048160.1, SA48_RS27505, WP_001219283.1, SA48_RS24465, WP_031602417.1, SA48_RS14445, SA48_RS22610, SA48_RS22715, SA48_RS12410, WP_001170625.1, SA48_RS24745, SA48_RS13335, WP_000965537.1, SA48_RS22720, WP_001103634.1, SA48_RS22615, SA48_RS24190, WP_000211462.1, SA48_RS24185, WP_000143953.1, SA48_RS24195, WP_001179685.1, SA48_RS09965, SA48_RS15155, WP_001289141.1, WP_000799940.1, WP_000706331.1, SA48_RS18755, SA48_RS09215, WP_000706369.1, SA48_RS10600, WP_000706487.1, WP_001149561.1, SA48_RS14580, SA48_RS23900, WP_000790027.1

Subsystem: Fructose and mannose metabolism